GCA_013304445.1 (dienerlab/2026_strain_course): adenine and adenosine salvage I
Organism: an organism or community that the file does not name
15 reactions and 2 genes.

1. Adenosine:phosphate alpha-D-ribosyltransferase (rxn01138_c0), EC 2.4.2.1
   Phosphate + Adenosine <=> Adenine + Ribose 1-phosphate  (cytosol)
   Genes: JAAITA010000012_1_45
   KEGG R01561; MetaNetX MNXR103343

2. AMP:diphosphate phospho-D-ribosyltransferase (rxn00139_c0), EC 2.4.2.7
   PRPP + Adenine => PPi + H+ + AMP  (cytosol)
   Genes: JAAITA010000005_1_26
   KEGG R00190; MetaNetX MNXR95482

3. Deoxyadenosine:orthophosphate ribosyltransferase (rxn01859_c0), EC 2.4.2.1
   Phosphate + Deoxyadenosine <=> Adenine + deoxyribose-1-phosphate  (cytosol)
   Genes: JAAITA010000012_1_45
   KEGG R02557; MetaNetX MNXR103344

4. Deoxyguanosine:orthophosphate ribosyltransferase (rxn01446_c0), EC 2.4.2.1
   Phosphate + Deoxyguanosine <=> Guanine + deoxyribose-1-phosphate  (cytosol)
   Genes: JAAITA010000012_1_45
   KEGG R01969; MetaNetX MNXR103346

5. GMP:diphosphate 5-phospho-alpha-D-ribosyltransferase (rxn00915_c0), EC 2.4.2.22
   PRPP + Guanine => PPi + H+ + GMP  (cytosol)
   Genes: JAAITA010000005_1_26
   KEGG R01229; MetaNetX MNXR100409

6. guanosine:phosphate alpha-D-ribosyltransferase (rxn01548_c0), EC 2.4.2.1
   Phosphate + Guanosine <=> Ribose 1-phosphate + Guanine  (cytosol)
   Genes: JAAITA010000012_1_45
   KEGG R02147; MetaNetX MNXR103345

7. inosine:phosphate alpha-D-ribosyltransferase (rxn01358_c0), EC 2.4.2.1
   Phosphate + Inosine <=> Ribose 1-phosphate + HYXN  (cytosol)
   Genes: JAAITA010000012_1_45
   KEGG R01863; MetaNetX MNXR103347

8. Deoxyinosine:orthophosphate ribosyltransferase (rxn01985_c0), EC 2.4.2.1
   Phosphate + Deoxyinosine <=> HYXN + deoxyribose-1-phosphate  (cytosol)
   Genes: JAAITA010000012_1_45
   KEGG R02748; MetaNetX MNXR103348

9. deoxyuridine:orthophosphate 2-deoxy-D-ribosyltransferase (rxn01799_c0), EC 2.4.2.1
   Phosphate + Deoxyuridine <=> Uracil + deoxyribose-1-phosphate  (cytosol)
   Genes: JAAITA010000012_1_45
   KEGG R02484; MetaNetX MNXR97818

10. purine-nucleoside:phosphate ribosyltransferase (rxn01684_c0), EC 2.4.2.1
   Phosphate + Nebularine <=> Ribose 1-phosphate + Purine  (cytosol)
   Genes: JAAITA010000012_1_45
   KEGG R08368; MetaNetX MNXR103350

11. N-Ribosylnicotinamide:orthophosphate ribosyltransferase (rxn01646_c0), EC 2.4.2.1
   Phosphate + N-Ribosylnicotinamide => H+ + Ribose 1-phosphate + Nicotinamide  (cytosol)
   Genes: JAAITA010000012_1_45
   KEGG R02294; MetaNetX MNXR103048

12. Nicotinate D-ribonucleoside:orthophosphate ribosyltransferase (rxn01647_c0), EC 2.4.2.1
   Phosphate + Nicotinate D-ribonucleoside => H+ + Ribose 1-phosphate + Niacin  (cytosol)
   Genes: JAAITA010000012_1_45
   KEGG R02295; MetaNetX MNXR102011

13. Xanthosine:orthophosphate ribosyltransferase (rxn01649_c0), EC 2.4.2.1
   Phosphate + Xanthosine => Ribose 1-phosphate + XAN  (cytosol)
   Genes: JAAITA010000012_1_45
   KEGG R02297; MetaNetX MNXR103349

14. 1-(5'-Phosphoribosyl)-5-amino-4-imidazolecarboxamide:pyrophosphate phosphoribosyltransferase (rxn03039_c0), EC 2.4.2.7
   PRPP + 5-Amino-4-imidazolecarboxyamide => PPi + H+ + AICAR  (cytosol)
   Genes: JAAITA010000005_1_26
   KEGG R04378; MetaNetX MNXR95483

15. adenine phosphoribosyltransferase (rxn12778_c0), EC 2.4.2.7
   PPi + H+ + AICAR <=> PRPP + C04051  (cytosol)
   Genes: JAAITA010000005_1_26
   KEGG R04378; MetaNetX MNXR95483